Unconfirmed_Organism:_Genus_species_SEED_model (diCenzo-GC/M14_genome_analyses): Biosynthesis of unsaturated fatty acids
Organism: an organism or community that the file does not name
10 reactions and 2 genes.
The model file names no subsystems; reactions are grouped by the subsystem or pathway that their identifiers have in BiGG, VMH, KEGG or MetaCyc, so a group may be only a fragment of its pathway.

1. rxn11726 (rxn11726_c0), EC 3.1.2.-
   H2O + (7Z,10Z,13Z,16Z)-Docosatetraenoyl-CoA <=> CoA + 2 H+ + Adrenic acid  (cytosol_0)
   Genes: BLJAPNOD_03185 or CDS_3128

2. rxn11723 (rxn11723_c0), EC 3.1.2.-
   H2O + Nervonoyl-CoA <=> CoA + 2 H+ + Nervonic acid  (cytosol_0)
   Genes: BLJAPNOD_03185 or CDS_3128

3. rxn11724 (rxn11724_c0), EC 3.1.2.-
   H2O + (7Z,10Z,13Z,16Z,19Z)-Docosapentaenoyl-CoA <=> CoA + 2 H+ + Docosapentaenoic acid  (cytosol_0)
   Genes: CDS_3128 or BLJAPNOD_03185

4. rxn11721 (rxn11721_c0), EC 3.1.2.-
   H2O + Icosenoyl-CoA <=> CoA + 2 H+ + Icosenoic acid  (cytosol_0)
   Genes: CDS_3128 or BLJAPNOD_03185

5. rxn11719 (rxn11719_c0), EC 3.1.2.-
   H2O + Behenoyl-CoA <=> CoA + H+ + Docosanoate  (cytosol_0)
   Genes: CDS_3128 or BLJAPNOD_03185

6. rxn11722 (rxn11722_c0), EC 3.1.2.-
   H2O + Docosenoyl-CoA <=> CoA + 2 H+ + Erucic acid  (cytosol_0)
   Genes: CDS_3128 or BLJAPNOD_03185

7. rxn11801 (rxn11801_c0), EC 3.1.2.-
   H2O + (13Z,16Z)-Docosadi-13,16-enoyl-CoA <=> CoA + 2 H+ + 13,16-Docosadienoic acid  (cytosol_0)
   Genes: BLJAPNOD_03185 or CDS_3128

8. rxn11727 (rxn11727_c0), EC 3.1.2.-
   H2O + (11Z,14Z,17Z)-Icosatrienoyl-CoA <=> CoA + 2 H+ + ETA  (cytosol_0)
   Genes: CDS_3128 or BLJAPNOD_03185

9. rxn11720 (rxn11720_c0), EC 3.1.2.-
   H2O + Lignoceroyl-CoA <=> CoA + 2 H+ + tetracosanoate  (cytosol_0)
   Genes: BLJAPNOD_03185 or CDS_3128

10. rxn11725 (rxn11725_c0), EC 3.1.2.-
   H2O + (11Z,14Z)-Icosadienoyl-CoA <=> CoA + 2 H+ + Icosadienoic acid  (cytosol_0)
   Genes: CDS_3128 or BLJAPNOD_03185

Genes: BLJAPNOD_03185, CDS_3128